SRR9206002.asm1 (Gibbons-Lab/2021_microbiome_course_data): Alternate Carbon and Nitrogen source, Amines and Polyamines Metabolism
Organism: an organism or community that the file does not name
6 reactions.
The model file names no subsystems; reactions are grouped by the subsystem or pathway that their identifiers have in BiGG, VMH, KEGG or MetaCyc, so a group may be only a fragment of its pathway.

reaction | equation | compartment | EC | gene rule | PMID
Betaine-aldehyde dehydrogenase | Betaine aldehyde + H2O + Nicotinamide adenine dinucleotide phosphate -> Glycine betaine + 2 H+ + Nicotinamide adenine dinucleotide phosphate - reduced | cytosol | 1.2.1.8 | - | -
CHOLINE-SULFATASE-RXN | Choline sulfate + H2O -> Choline + H+ + Sulfate | cytosol | 3.1.6.6 | - | -
Carnitine 3 dehydrogenase | L-Carnitine + Nicotinamide adenine dinucleotide -> 3 dehydrocarnitine + H+ + Nicotinamide adenine dinucleotide - reduced | cytosol | - | - | -
3 oxoacid CoA transferase  Succinyl CoA dehydrocarnitine | 3 dehydrocarnitine + Succinyl-CoA -> 3 dehydrocarnitine coenzyme A + Succinate | cytosol | - | - | -
Glycine betaine CoA C acetyltransferase | Coenzyme A + 3 dehydrocarnitine coenzyme A <-> Acetyl-CoA + Glycine betaine coenzyme A | cytosol | - | - | -
Glycine betaine CoA thioesterase | Glycine betaine coenzyme A + H2O -> Coenzyme A + Glycine betaine + H+ | cytosol | - | - | -